Amino sugar and nucleotide sugar metabolism in Ruminococcus bromii
Subsystem of Ruminococcus_bromii (ChildrenGutMicrobialGEMs), a genome-scale metabolic model of Ruminococcus bromii. It holds 8 reactions.

1. Acetyl-CoA:D-glucosamine-1-phosphate N-acetyltransferase, EC 2.3.1.157
   D-Glucosamine1-phosphate + Acetyl-CoA -> H+ + CoA + N-Acetyl-D-glucosamine1-phosphate  (cyrosol)

2. UTP:N-acetyl-alpha-D-glucosamine-1-phosphate uridylyltransferase, EC 2.7.7.23
   N-Acetyl-D-glucosamine1-phosphate + UTP <-> PPi + UDP-N-acetylglucosamine  (cyrosol)

3. Phosphoenolpyruvate:UDP-N-acetyl-D-glucosamine, EC 2.5.1.7
   Phosphoenolpyruvate + UDP-N-acetylglucosamine <-> H+ + Phosphate + UDP-N-acetylglucosamine enolpyruvate  (cyrosol)

4. UDP-N-acetylmuramate:NADP+ oxidoreductase, EC 1.1.1.158
   NADP + UDP-MurNAc <-> H+ + NADPH + UDP-N-acetylglucosamine enolpyruvate  (cyrosol)

5. UDP-N-acetyl-D-glucosamine 4-epimerase, EC 5.1.3.2
   UDP-N-acetylglucosamine <-> UDP-N-acetyl-D-galactosamine  (cyrosol)

6. UDP-N-acetyl-D-glucosamine 2-epimerase, EC 5.1.3.14
   UDP-N-acetylglucosamine -> UDP-N-acetyl-D-mannosamine  (cyrosol)
   Genes: unknown gene

7. D-Glucosamine 1-phosphate 1,6-phosphomutase, EC 5.4.2.10
   D-Glucosamine1-phosphate <-> D-Glucosamine phosphate  (cyrosol)

8. Hexosaminidase, EC 3.2.1.52
   H2O + Chitobiose -> 2 N-Acetyl-D-glucosamine  (cyrosol)